One subsystem of Path2Models BMID000000142017, a genome-scale metabolic model of Clostridium kluyveri (strain ATCC 8527 / DSM 555 / NCIMB 10680): 3 reactions and 3 genes.
The model assigns no subsystems; reactions are grouped by the KEGG pathway of their KEGG reaction, so a group may be only a fragment of its pathway. Arrows are two-way because the pipeline did not curate directions.

1. 2,5-dioxopentanoate:NADP+ 5-oxidoreductase, EC 1.2.1.-, 1.2.1.26, 1.2.1.3
   H2O + NADP(+) + 2,5-dioxopentanoate ⇌ 2 H(+) + 2-oxoglutarate + NADPH  (intracellular)
   Genes: CKL_2209

2. UDP-glucose:NAD+ 6-oxidoreductase, EC 1.1.1.22
   H2O + UDP-D-glucose(2-) + 2 NAD(+) ⇌ 3 H(+) + 2 NADH(2-) + UDP-alpha-D-glucuronate(3-)  (intracellular)
   Genes: CKL_2099 or MetaCyc_GJF1_2092_MONOMER

3. D-Glucuronolactone:NAD+ oxidoreductase, EC 1.2.1.3
   3 H(+) + NADH(2-) + D-glucarate ⇌ D-glucurono-6,3-lactone + 2 H2O + NAD(+)  (intracellular)
   Genes: CKL_2209

Subsystem: Ascorbate and aldarate metabolism